One subsystem of AGORA 1.03 Anaerococcus hydrogenalis DSM 7454, a genome-scale metabolic model of Anaerococcus hydrogenalis DSM 7454: 10 reactions and 9 genes.

1. acyl-carrier protein synthase, EC 2.7.8.7
   apoprotein + CoA -> acyl carrier protein + H+ + adenosine 3,5-bismonophosphate(4-)  (cytosol)

2. 3-methyl-2-oxobutanoate hydroxymethyltransferase, EC 2.1.2.11
   3-methyl-2-oxobutanoate + H2O + 5,10-Methylenetetrahydrofolate -> 2-Dehydropantoate + 5,6,7,8-Tetrahydrofolate  (cytosol)
   Genes: 561177.4.peg.1432 and 561177.4.peg.1433

3. 2 dehydropantoate 2 reductase
   2-Dehydropantoate + H+ + NADPH <-> NADP+ + (R)-Pantoate  (cytosol)
   Genes: 561177.4.peg.1431

4. pantothenate synthase, EC 6.3.2.1
   beta-alanine + ATP + (R)-Pantoate -> AMP + H+ + (R)-Pantothenate + Diphosphate  (cytosol)
   Genes: 561177.4.peg.1414

5. Pantothenate Kinase, EC 2.7.1.33
   ATP + (R)-Pantothenate -> D-4-Phosphopantothenate + ADP + H+  (cytosol)
   Genes: 561177.4.peg.997

6. Phosphopantothenate-Cysteine Ligase, EC 6.3.2, 6.3.2.5
   D-4-Phosphopantothenate + ATP + L-cysteine -> N-((R)-4-Phosphopantothenoyl)-L-cysteine + AMP + H+ + Diphosphate  (cytosol)
   Genes: 561177.4.peg.651 and 561177.4.peg.652

7. Phosphopantothenoylcysteine Decarboxylase, EC 4.1.1.36
   N-((R)-4-Phosphopantothenoyl)-L-cysteine + H+ -> CO2 + Pantetheine 4-phosphate  (cytosol)
   Genes: (561177.4.peg.651 and 561177.4.peg.652) or (561177.4.peg.651 and 561177.4.peg.652)

8. Phosphopantetheine Adenylyltransferase (Ec 2.7.7.3)
   ATP + H+ + Pantetheine 4-phosphate -> Dephospho-CoA + Diphosphate  (cytosol)
   Genes: 561177.4.peg.563

9. Dephospho Coenzyme A Kinase, EC 2.7.1.24
   ATP + Dephospho-CoA -> ADP + CoA + H+  (cytosol)
   Genes: 561177.4.peg.220

10. (R)-4-Phosphopantothenate:L-Cysteine Ligase Ec:6.3.2.5
   D-4-Phosphopantothenate + CTP + L-cysteine -> N-((R)-4-Phosphopantothenoyl)-L-cysteine + CMP + H+ + Diphosphate  (cytosol)
   Genes: 561177.4.peg.651 and 561177.4.peg.652

Subsystem: CoA synthesis